SRR9219862.asm1 (Gibbons-Lab/2021_microbiome_course_data): Alternate Carbon and Nitrogen source, Amines and Polyamines Metabolism
Organism: an organism or community that the file does not name
11 reactions and 9 genes.
The model file names no subsystems; reactions are grouped by the subsystem or pathway that their identifiers have in BiGG, VMH, KEGG or MetaCyc, so a group may be only a fragment of its pathway.

1. Betaine-aldehyde dehydrogenase (BETALDHy), EC 1.2.1.8
   Betaine aldehyde + H2O + NADP+ => Glycine betaine + 2 H+ + NADPH  (cytosol)
   Genes: k141_41_36

2. Glycine betaine demethylase (GBDM)
   Glycine betaine + H2O + O2 => N,N-Dimethylglycine + Formaldehyde + Hydrogen peroxide  (cytosol)
   Genes: k141_992_39

3. Dimethylglycine dehydrogenase (DMGDH2)
   N,N-Dimethylglycine + H2O + NAD+ <=> Formaldehyde + H+ + NADH + Sarcosine  (cytosol)

4. Sarcosine oxidase  tetrahydrofolate dependent (SARCOX2)
   O2 + Sarcosine + 5,6,7,8-Tetrahydrofolate => Glycine + Hydrogen peroxide + 5,10-Methylenetetrahydrofolate  (cytosol)
   Genes: k141_834_28

5. CHOLINE-SULFATASE-RXN (CHOLSH), EC 3.1.6.6
   Choline sulfate + H2O => Choline + H+ + Sulfate  (cytosol)
   Genes: k141_337_8

6. Creatinase (CREAT)
   Creatine cytosol + H2O => Sarcosine + Urea  (cytosol)
   Genes: k141_595_62

7. Carnitine 3 dehydrogenase (CRNDH)
   L-Carnitine + NAD+ => 3 dehydrocarnitine + H+ + NADH  (cytosol)

8. 3 oxoacid CoA transferase  Succinyl CoA dehydrocarnitine (OCOAT4)
   3 dehydrocarnitine + Succinyl-CoA => 3 dehydrocarnitine coenzyme A + Succinate  (cytosol)
   Genes: k141_84_11 and k141_84_12

9. Glycine betaine CoA C acetyltransferase (GLYBACT1r)
   CoA + 3 dehydrocarnitine coenzyme A <=> Acetyl-CoA + Glycine betaine coenzyme A  (cytosol)
   Genes: k141_806_31

10. Glycine betaine CoA thioesterase (GLYBCOAT)
   Glycine betaine coenzyme A + H2O => CoA + Glycine betaine + H+  (cytosol)

11. Gamma glutamyl gamma aminobutyric acid dehydrogenase (GGGABADxr)
   Gamma-glutamyl-gamma-butyraldehyde + H2O + NAD+ <=> Gamma-glutamyl-gamma aminobutyric acid + 2 H+ + NADH  (cytosol)
   Genes: k141_402_28

Genes: k141_41_36, k141_337_8, k141_595_62, k141_992_39, k141_402_28, k141_806_31, k141_84_11, k141_84_12, k141_834_28